Alternate Carbon Metabolism in Achromobacter xylosoxidans (part 1 of 2)
Subsystem of Achromobacter xylosoxidans GCA_028462445.1 (cristalzucsd/Achromobacter_xylosoxidans), a genome-scale metabolic model of Achromobacter xylosoxidans. It holds 169 reactions and 152 genes.
The model file names no subsystems; reactions are grouped by the subsystem or pathway that their identifiers have in BiGG, VMH, KEGG or MetaCyc, so a group may be only a fragment of its pathway.

1. Phosphopentomutase (PPM), EC 5.4.2.7, 5.4.2.2
   Alpha-D-Ribose 1-phosphate ⇌ Alpha-D-Ribose 5-phosphate  (cytoplasm)
   Genes: G_MDC6165509__46__1 [MDC6165509.1] or G_MDC6163402__46__1 [MDC6163402.1]
   MetaNetX MNXR103115

2. Ribose 5-phosphate phosphatase (R5PP)
   Alpha-D-Ribose 5-phosphate + H2O → D-Ribose + Phosphate  (cytoplasm)
   Genes: G_MDC6160094__46__1 [MDC6160094.1]
   MetaNetX MNXR103410

3. Ribokinase (RBK), EC 2.7.1.15
   D-Ribose + ATP → Alpha-D-Ribose 5-phosphate + H+ + ADP  (cytoplasm)
   Genes: G_MDC6164400__46__1 [MDC6164400.1]
   MetaNetX MNXR103431

4. Arabinose-5-phosphate isomerase (A5PISO), EC 5.3.1.13
   D-Ribulose 5-phosphate ⇌ D-Arabinose 5-phosphate  (cytoplasm)
   Genes: G_MDC6162094__46__1 [MDC6162094.1]
   Rhea 23105, 23107; KEGG R01530; MetaNetX MNXR95132

5. Aldehyde dehydrogenase (acetaldehyde, NADP) (ALDD2y), EC 1.2.1.4, 1.2.1.-, 1.2.1.5
   Nicotinamide adenine dinucleotide phosphate + H2O + Acetaldehyde → Acetate + 2 H+ + Nicotinamide adenine dinucleotide phosphate - reduced  (cytoplasm)
   Genes: G_MDC6164950__46__1 [MDC6164950.1] or G_MDC6163311__46__1 [MDC6163311.1] or G_MDC6162624__46__1 [MDC6162624.1]
   Rhea 25298, 25300; KEGG R00711; MetaNetX MNXR95750

6. L-rhamnose isomerase (RMI), EC 5.3.1.14
   L-Rhamnose ⇌ L-Rhamnulose  (cytoplasm)
   Rhea 23161, 23163; KEGG R02437; MetaNetX MNXR104038

7. Rhamnulokinase (RMK), EC 2.7.1.5
   ATP + L-Rhamnulose → H+ + ADP + L-Rhamnulose 1-phosphate  (cytoplasm)
   Rhea 20119, 20117; KEGG R03014; MetaNetX MNXR104039

8. Rhamnulose-1-phosphate aldolase (RMPA), EC 4.1.2.19
   L-Rhamnulose 1-phosphate ⇌ Dihydroxyacetone phosphate + L-Lactaldehyde  (cytoplasm)
   Genes: G_MDC6161100__46__1 [MDC6161100.1]
   Rhea 19689, 19691; KEGG R02263; MetaNetX MNXR104043

9. Tagatose-bisphosphate aldolase (TGBPA), EC 4.1.2.40
   D-Tagatose 1,6-biphosphate ⇌ Dihydroxyacetone phosphate + Glyceraldehyde 3-phosphate  (cytoplasm)
   Genes: G_MDC6164805__46__1 [MDC6164805.1]
   Rhea 22949, 22950; KEGG R01069; MetaNetX MNXR104798

10. Glycerol-3-phosphate dehydrogenase (NADP) (G3PD2), EC 1.1.1.94
   Glycerol 3-phosphate + Nicotinamide adenine dinucleotide phosphate ⇌ Dihydroxyacetone phosphate + H+ + Nicotinamide adenine dinucleotide phosphate - reduced  (cytoplasm)
   Genes: G_MDC6162139__46__1 [MDC6162139.1]
   Rhea 11096, 11099; KEGG R00844; MetaNetX MNXR99877

11. L-fuculose 1-phosphate aldolase (FCLPA), EC 4.1.2.17
   L-Fuculose 1-phosphate ⇌ Dihydroxyacetone phosphate + L-Lactaldehyde  (cytoplasm)
   Genes: G_MDC6162171__46__1 [MDC6162171.1]
   Rhea 12934, 12936; KEGG R02262; MetaNetX MNXR99470

12. Alkaline phosphatase (ALKP), EC 3.1.3.2, 3.1.3.1
   Dihydroxyacetone phosphate + H2O → Phosphate + Dihydroxyacetone  (cytoplasm)
   Genes: G_MDC6163746__46__1 [MDC6163746.1]
   Rhea 51731, 51728; KEGG R01010; MetaNetX MNXR95764

13. Dihydroxyacetone phosphotransferase (DHAPT), EC 2.7.1.121
   Phosphoenolpyruvate + Dihydroxyacetone → Dihydroxyacetone phosphate + Pyruvate  (cytoplasm)
   Genes: G_MDC6162509__46__1 [MDC6162509.1]
   Rhea 18383, 18382; KEGG R01012; MetaNetX MNXR97364

14. Methylisocitrate lyase (MCITL2), EC 4.1.3.30
   Methylisocitrate ⇌ Succinate + Pyruvate  (cytoplasm)
   Genes: G_MDC6161448__46__1 [MDC6161448.1] or G_MDC6161448__46__1 [MDC6161448.1]
   Rhea 16812, 16811; KEGG R00409; MetaNetX MNXR101415

15. 2-dehydro-3-deoxy-D-arabinonate Aldolase (2DDARAA)
   2-dehydro-3-deoxy-D-arabinonate ⇌ Pyruvate + Glycolaldehyde  (cytoplasm)
   Genes: G_MDC6163671__46__1 [MDC6163671.1]

16. 2-keto-3-deoxy-L-rhamnonate aldolase (LKDRA)
   2-dehydro-3-deoxy-L-rhamnonate ⇌ L-Lactaldehyde + Pyruvate  (cytoplasm)
   Genes: G_MDC6160929__46__1 [MDC6160929.1]

17. Lacaldehyde reductase (S-propane-1,2-diol forming) (LCARS), EC 1.1.1.77
   H+ + L-Lactaldehyde + Nicotinamide adenine dinucleotide - reduced ⇌ Nicotinamide adenine dinucleotide + (S)-Propane-1,2-diol  (cytoplasm)
   Genes: G_MDC6162624__46__1 [MDC6162624.1]
   Rhea 15936, 15935; KEGG R02258; MetaNetX MNXR95714

18. Lactaldehyde dehydrogenase (LCADi), EC 1.2.1.22
   Nicotinamide adenine dinucleotide + L-Lactaldehyde + H2O → 2 H+ + L-Lactate + Nicotinamide adenine dinucleotide - reduced  (cytoplasm)
   Genes: G_MDC6163576__46__1 [MDC6163576.1] or G_MDC6160670__46__1 [MDC6160670.1] or G_MDC6160670__46__1 [MDC6160670.1] or G_MDC6160670__46__1 [MDC6160670.1] or G_MDC6161321__46__1 [MDC6161321.1] or G_MDC6162523__46__1 [MDC6162523.1] or G_MDC6163540__46__1 [MDC6163540.1] or G_MDC6162623__46__1 [MDC6162623.1]
   Rhea 14279, 14277; KEGG R01446; MetaNetX MNXR101018

19. Lacaldehyde reductase (S-propane-1,2-diol forming) (LCARSyi)
   H+ + L-Lactaldehyde + Nicotinamide adenine dinucleotide phosphate - reduced → Nicotinamide adenine dinucleotide phosphate + (S)-Propane-1,2-diol  (cytoplasm)
   Genes: G_MDC6164769__46__1 [MDC6164769.1] or G_MDC6163350__46__1 [MDC6163350.1]

20. 2-dehydro-3-deoxy-6-phosphogalactonate aldolase (DDPGALA), EC 4.1.2.21, 4.1.2.55
   2-Dehydro-3-deoxy-D-galactonate 6-phosphate ⇌ Glyceraldehyde 3-phosphate + Pyruvate  (cytoplasm)
   Genes: G_MDC6163553__46__1 [MDC6163553.1]
   Rhea 24464, 24466; KEGG R01064; MetaNetX MNXR97220

21. Glyceraldehyde-3-phosphate phosphatase (GAPP)
   Glyceraldehyde 3-phosphate + H2O → D-Glyceraldehyde + Phosphate  (cytoplasm)
   Genes: G_MDC6160094__46__1 [MDC6160094.1]

22. Alcohol dehydrogenase (glycerol) (ALCD19), EC 1.1.1.72, 1.1.1.21
   D-Glyceraldehyde + H+ + Nicotinamide adenine dinucleotide - reduced ⇌ Nicotinamide adenine dinucleotide + Glycerol  (cytoplasm)
   Genes: G_MDC6164769__46__1 [MDC6164769.1]
   Rhea 30029, 30027; KEGG R01036; MetaNetX MNXR95709

23. Glycerol kinase (GLYK), EC 2.7.1.30
   ATP + Glycerol → H+ + Glycerol 3-phosphate + ADP  (cytoplasm)
   Genes: G_MDC6160483__46__1 [MDC6160483.1] or G_MDC6165283__46__1 [MDC6165283.1]
   Rhea 21644, 21645; KEGG R00847; MetaNetX MNXR100348

24. Glycerol-3-phosphatase (G3PT), EC 3.1.3.2, 3.1.3.21
   Glycerol 3-phosphate + H2O → Phosphate + Glycerol  (cytoplasm)
   Genes: G_MDC6163746__46__1 [MDC6163746.1]
   KEGG R00841; MetaNetX MNXR99894

25. Glycerol dehydrogenase (GLYCDx), EC 1.1.1.6
   Nicotinamide adenine dinucleotide + Glycerol → H+ + Dihydroxyacetone + Nicotinamide adenine dinucleotide - reduced  (cytoplasm)
   Genes: G_MDC6161211__46__1 [MDC6161211.1]
   Rhea 13770, 13772; KEGG R01034; MetaNetX MNXR100326

26. Propanoyl-CoA: succinate CoA-transferase (PPCSCT), EC 2.8.3.1
   Propanoyl-CoA + Succinate → Propionate (n-C3:0) + Succinyl-CoA  (cytoplasm)
   Genes: G_MDC6165013__46__1 [MDC6165013.1]
   MetaNetX MNXR103103

27. Acetate-CoA ligase (ADP-forming) (ACCOAL), EC 6.2.1.13
   ATP + Propionate (n-C3:0) + Coenzyme A → ADP + Phosphate + Propanoyl-CoA  (cytoplasm)
   Genes: G_MDC6161488__46__1 [MDC6161488.1] or G_MDC6161491__46__1 [MDC6161491.1]
   MetaNetX MNXR95221

28. Phosphate acetyltransferase (PTA2), EC 2.3.1.8, 2.3.1.222
   Phosphate + Propanoyl-CoA → Propanoyl phosphate + Coenzyme A  (cytoplasm)
   Genes: G_MDC6160188__46__1 [MDC6160188.1] or G_MDC6164847__46__1 [MDC6164847.1]
   Rhea 28046, 28049; KEGG R00921; MetaNetX MNXR102416

29. Propionate kinase (PPAKr), EC 2.7.2.15
   Propanoyl phosphate + ADP ⇌ ATP + Propionate (n-C3:0)  (cytoplasm)
   Genes: G_MDC6164848__46__1 [MDC6164848.1]
   MetaNetX MNXR95897

30. Propanoyl-CoA:NADP+ 2-oxidoreductase (PCNO), EC 1.3.1.-, 1.3.1.84
   Propanoyl-CoA + Nicotinamide adenine dinucleotide phosphate ⇌ H+ + Nicotinamide adenine dinucleotide phosphate - reduced + Propenoyl-CoA  (cytoplasm)
   Genes: G_MDC6164769__46__1 [MDC6164769.1]
   Rhea 26456, 26455; KEGG R00919; MetaNetX MNXR102415

31. 2-methylcitrate synthase (MCITS), EC 2.3.3.5
   Propanoyl-CoA + H2O + Oxaloacetate → H+ + 2-Methylcitrate + Coenzyme A  (cytoplasm)
   Genes: G_MDC6161449__46__1 [MDC6161449.1]
   Rhea 23781, 23780; KEGG R00931; MetaNetX MNXR101417

32. 2-methylcitrate dehydratase (MCITD), EC 4.2.1.79
   2-Methylcitrate → Cis-2-Methylaconitate + H2O  (cytoplasm)
   Genes: G_MDC6161450__46__1 [MDC6161450.1]
   Rhea 17725, 17728; KEGG R04424; MetaNetX MNXR101413

33. 2-methylisocitrate dehydratase (MICITDr), EC 4.2.1.99
   Cis-2-Methylaconitate + H2O ⇌ Methylisocitrate  (cytoplasm)
   Genes: G_MDC6161450__46__1 [MDC6161450.1] or G_MDC6163496__46__1 [MDC6163496.1] or G_MDC6163496__46__1 [MDC6163496.1]
   Rhea 17943, 17944; KEGG R04425; MetaNetX MNXR101580

34. D-mannonate hydrolyase (MNNH), EC 4.2.1.8
   D-Mannonate → 2-Dehydro-3-deoxy-D-gluconate + H2O  (cytoplasm)
   Genes: G_MDC6160522__46__1 [MDC6160522.1]
   Rhea 20098, 20097; KEGG R05606; MetaNetX MNXR138624

35. 2-dehydro-3-deoxygluconokinase (DDGLK), EC 2.7.1.45, 2.7.1.178
   2-Dehydro-3-deoxy-D-gluconate + ATP → H+ + ADP + 2-Dehydro-3-deoxy-D-gluconate 6-phosphate  (cytoplasm)
   Genes: G_MDC6162833__46__1 [MDC6162833.1]
   Rhea 14799, 14797; KEGG R01541; MetaNetX MNXR138209

36. Phosphomannomutase (PMANM), EC 5.4.2.8
   D-Mannose 1-phosphate ⇌ D-Mannose 6-phosphate  (cytoplasm)
   Genes: G_MDC6165509__46__1 [MDC6165509.1] or G_MDC6163402__46__1 [MDC6163402.1]
   Rhea 11141, 11143; KEGG R01818; MetaNetX MNXR101729

37. Mannose-6-phosphate isomerase (MAN6PI), EC 5.3.1.8
   D-Mannose 6-phosphate ⇌ D-Fructose 6-phosphate  (cytoplasm)
   Genes: G_MDC6162480__46__1 [MDC6162480.1] or G_MDC6165514__46__1 [MDC6165514.1]
   KEGG R01819; MetaNetX MNXR101382

38. Sorbitol-6-phosphate dehydrogenase (SBTPD), EC 1.1.1.140
   Nicotinamide adenine dinucleotide + D-Sorbitol 6-phosphate ⇌ H+ + D-Fructose 6-phosphate + Nicotinamide adenine dinucleotide - reduced  (cytoplasm)
   Genes: G_MDC6161214__46__1 [MDC6161214.1]
   Rhea 19840, 19839; KEGG R05607; MetaNetX MNXR104285

39. Allulose 6-phosphate epimerase (ALLULPE), EC 5.1.3.-
   Allulose 6-phosphate ⇌ D-Fructose 6-phosphate  (cytoplasm)
   Genes: G_MDC6160663__46__1 [MDC6160663.1]
   KEGG R09031; MetaNetX MNXR95774

40. D-fructose 6-phosphate phosphatase (F6PP)
   H2O + D-Fructose 6-phosphate → D-Fructose + Phosphate  (cytoplasm)
   Genes: G_MDC6160094__46__1 [MDC6160094.1]
   MetaNetX MNXR99077

41. Xylose isomerase (XYLI2), EC 5.3.1.5
   D-Glucose ⇌ D-Fructose  (cytoplasm)
   Rhea 28546, 28547; KEGG R00307; MetaNetX MNXR105254

42. Hexokinase (D-fructose:ATP) (HEX7), EC 2.7.1.1, 2.7.1.4
   D-Fructose + ATP → H+ + ADP + D-Fructose 6-phosphate  (cytoplasm)
   KEGG R00867; MetaNetX MNXR100614

43. Mannose 6-phosphate phosphatase (MN6PP)
   H2O + D-Mannose 6-phosphate → Phosphate + D-Mannose  (cytoplasm)
   Genes: G_MDC6160094__46__1 [MDC6160094.1]
   Rhea 28556, 28557; MetaNetX MNXR101671

44. UDPglucose 4-epimerase (UDPG4E), EC 5.1.3.2
   UDPglucose ⇌ UDPgalactose  (cytoplasm)
   Genes: G_MDC6165507__46__1 [MDC6165507.1] or G_MDC6165008__46__1 [MDC6165008.1] or G_MDC6163539__46__1 [MDC6163539.1]
   Rhea 22170, 22168; KEGG R00291; MetaNetX MNXR143428

45. Phosphoglycolate phosphatase (PGLYCP), EC 3.1.3.18
   2-Phosphoglycolate + H2O → Glycolate + Phosphate  (cytoplasm)
   Genes: G_MDC6160664__46__1 [MDC6160664.1]
   Rhea 14369, 14371; KEGG R01334; MetaNetX MNXR102543

46. Glycolate oxidase (GLYCTO4)
   Glycolate + 2-Demethylmenaquinone 8 → Glyoxylate + 2-Demethylmenaquinol 8  (cytoplasm)
   Genes: G_MDC6164032__46__1 [MDC6164032.1] and G_MDC6164034__46__1 [MDC6164034.1] and G_MDC6164033__46__1 [MDC6164033.1]
   MetaNetX MNXR100341

47. Glycolate oxidase (GLYCTO2)
   Glycolate + Ubiquinone-8 → Glyoxylate + Ubiquinol-8  (cytoplasm)
   Genes: G_MDC6164032__46__1 [MDC6164032.1] and G_MDC6164034__46__1 [MDC6164034.1] and G_MDC6164033__46__1 [MDC6164033.1]
   MetaNetX MNXR100339

48. Adenosine hydrolase (ADNUC), EC 3.2.2.8, 3.2.2.7, 3.2.2.1
   Adenosine + H2O → D-Ribose + Adenine  (cytoplasm)
   Genes: G_MDC6162246__46__1 [MDC6162246.1]
   Rhea 18672, 18671; KEGG R01245; MetaNetX MNXR95459

49. Phosphoglucomutase (PGMT), EC 5.4.2.2, 5.4.2.8, 5.4.2.5
   D-Glucose 1-phosphate ⇌ D-Glucose 6-phosphate  (cytoplasm)
   Genes: G_MDC6165509__46__1 [MDC6165509.1] or G_MDC6163402__46__1 [MDC6163402.1]
   KEGG R08639; MetaNetX MNXR102548

50. Fructose-1-phosphate kinase (FRUK), EC 2.7.1.56
   D-Fructose 1-phosphate + ATP → H+ + ADP + D-Fructose 1,6-bisphosphate  (cytoplasm)
   Rhea 14216, 14213; MetaNetX MNXR99652

51. Trehalose-phosphatase (TRE6PP), EC 3.1.3.12
   H2O + Alpha,alpha'-Trehalose 6-phosphate → Phosphate + Trehalose  (cytoplasm)
   Genes: G_MDC6164848__46__1 [MDC6164848.1]
   Rhea 23420, 23423; KEGG R02778, R06228; MetaNetX MNXR104926

52. 2,5-diketo-D-gluconate reductase (DKGLCNR1)
   H+ + 2,5-diketo-D-gluconate + Nicotinamide adenine dinucleotide phosphate - reduced → 2-Dehydro-L-gulonate + Nicotinamide adenine dinucleotide phosphate  (cytoplasm)
   Genes: G_MDC6164609__46__1 [MDC6164609.1] or G_MDC6162465__46__1 [MDC6162465.1]
   MetaNetX MNXR97489

53. 2-Dehydro-L-gulonate reductase to gluconate (NADPH) (2DGULRGy)
   H+ + 2-Dehydro-L-gulonate + Nicotinamide adenine dinucleotide phosphate - reduced → D-Gluconate + Nicotinamide adenine dinucleotide phosphate  (cytoplasm)
   Genes: G_MDC6161712__46__1 [MDC6161712.1]
   MetaNetX MNXR94786

54. Gluconokinase (GNK), EC 2.7.1.12
   ATP + D-Gluconate → H+ + ADP + 6-Phospho-D-gluconate  (cytoplasm)
   Rhea 19434, 19436; KEGG R01737; MetaNetX MNXR100390

55. Phosphogluconate phosphatase (GNP)
   6-Phospho-D-gluconate + H2O → Phosphate + D-Gluconate  (cytoplasm)
   Genes: G_MDC6164543__46__1 [MDC6164543.1]

56. 5-keto-D-gluconate 5-reductase (5DKGR)
   Nicotinamide adenine dinucleotide + D-Gluconate ⇌ H+ + 5-Dehydro-D-gluconate + Nicotinamide adenine dinucleotide - reduced  (cytoplasm)
   Genes: G_MDC6164346__46__1 [MDC6164346.1] or G_MDC6162999__46__1 [MDC6162999.1]

57. 5-dehydro-D-gluconate reductase (5DGLCNR), EC 1.1.1.69
   H+ + 5-Dehydro-D-gluconate + Nicotinamide adenine dinucleotide phosphate - reduced → D-Gluconate + Nicotinamide adenine dinucleotide phosphate  (cytoplasm)
   Genes: G_MDC6164346__46__1 [MDC6164346.1]
   Rhea 23937, 23939; KEGG R01740; MetaNetX MNXR95065

58. L-indonate 5-dehydrogenase (NADP) (IDOND2), EC 1.1.1.264
   H+ + 5-Dehydro-D-gluconate + Nicotinamide adenine dinucleotide phosphate - reduced → L-Idonate + Nicotinamide adenine dinucleotide phosphate  (cytoplasm)
   Genes: G_MDC6160526__46__1 [MDC6160526.1]
   Rhea 21176, 21179; KEGG R05684; MetaNetX MNXR100802

59. L-idonate 5-dehydrogenase (IDOND), EC 1.1.1.264, 1.1.1.366
   H+ + 5-Dehydro-D-gluconate + Nicotinamide adenine dinucleotide - reduced ⇌ L-Idonate + Nicotinamide adenine dinucleotide  (cytoplasm)
   Genes: G_MDC6160526__46__1 [MDC6160526.1]
   Rhea 21175, 21173; KEGG R05683; MetaNetX MNXR100801

60. 2-Dehydro-L-gulonate reductase to gluconate (NADH) (2DGULRGx)
   H+ + 2-Dehydro-L-gulonate + Nicotinamide adenine dinucleotide - reduced → Nicotinamide adenine dinucleotide + D-Gluconate  (cytoplasm)
   Genes: G_MDC6161712__46__1 [MDC6161712.1]
   MetaNetX MNXR94785

61. 2-dehydro-L-gulonate reductase (NADPH) (2DGULRy)
   H+ + 2-Dehydro-L-gulonate + Nicotinamide adenine dinucleotide phosphate - reduced → L-Idonate + Nicotinamide adenine dinucleotide phosphate  (cytoplasm)
   Genes: G_MDC6161712__46__1 [MDC6161712.1]
   MetaNetX MNXR94788

62. 2-dehydro-L-gulonate reductase (NADH) (2DGULRx)
   H+ + 2-Dehydro-L-gulonate + Nicotinamide adenine dinucleotide - reduced → L-Idonate + Nicotinamide adenine dinucleotide  (cytoplasm)
   Genes: G_MDC6161712__46__1 [MDC6161712.1]
   MetaNetX MNXR94787

63. L-arabinose isomerase (ARAI), EC 5.3.1.4, 5.3.1.5
   L-Arabinose ⇌ L-Ribulose  (cytoplasm)
   MetaNetX MNXR95922

64. L-ribulokinase (L-ribulose) (RBK_L1), EC 2.7.1.16
   ATP + L-Ribulose → H+ + ADP + L-Ribulose 5-phosphate  (cytoplasm)
   Rhea 22075, 22072; KEGG R02439; MetaNetX MNXR103433

65. L-ribulose-phosphate 4-epimerase (RBP4E), EC 5.1.3.4
   L-Ribulose 5-phosphate ⇌ D-Xylulose 5-phosphate  (cytoplasm)
   Genes: G_MDC6163142__46__1 [MDC6163142.1]
   Rhea 22370, 22371; KEGG R05850; MetaNetX MNXR103434

66. L-ascorbate 6-phosphate lactonase (ASCBPL), EC 3.1.1.-
   L-ascorbate-6-phosphate + H2O → 3-keto-L-gulonate-6-phosphate + H+  (cytoplasm)
   Rhea 28803, 28804; KEGG R07677; MetaNetX MNXR138067

67. 3-keto-L-gulonate 6-phosphate decarboxylase (KG6PDC), EC 4.1.1.85
   3-keto-L-gulonate-6-phosphate + H+ → L-Xylulose 5-phosphate + CO2  (cytoplasm)
   Rhea 14353, 14356; KEGG R07125; MetaNetX MNXR100935

68. L-xylulose 5-phosphate 3-epimerase (X5PL3E), EC 5.-.-.-, 5.1.3.22
   L-Xylulose 5-phosphate → L-Ribulose 5-phosphate  (cytoplasm)
   Rhea 18498, 18500; KEGG R03244; MetaNetX MNXR105224

69. 2-hydroxy-6-ketonona-2,4-dienedioic acid hydrolase (HKNDDH), EC 3.7.1.14
   H2O + 2-Hydroxy-6-oxonona-2,4-diene-1,9-dioate → H+ + Succinate + 2-Oxopent-4-enoate  (cytoplasm)
   Genes: G_MDC6162224__46__1 [MDC6162224.1]
   MetaNetX MNXR138518

70. 2-oxopent-4-enoate hydratase (OP4ENH), EC 4.2.1.80
   H2O + 2-Oxopent-4-enoate → 4-Hydroxy-2-oxopentanoate  (cytoplasm)
   Genes: G_MDC6163208__46__1 [MDC6163208.1] or G_MDC6160928__46__1 [MDC6160928.1]
   Rhea 22582, 22581; MetaNetX MNXR126136

71. 2-O-alpha-mannosyl-6-phosphate-D-glycerate hydrolase (MANPGH), EC 3.2.1.170
   2(alpha-D-Mannosyl-6-phosphate)-D-glycerate + H2O → (R)-Glycerate + D-Mannose 6-phosphate  (cytoplasm)
   Genes: G_MDC6164970__46__1 [MDC6164970.1]
   KEGG R09645; MetaNetX MNXR101397

72. Tartronate semialdehyde reductase (TRSARr), EC 1.1.1.60
   H+ + 2-Hydroxy-3-oxopropanoate + Nicotinamide adenine dinucleotide - reduced ⇌ Nicotinamide adenine dinucleotide + (R)-Glycerate  (cytoplasm)
   Genes: G_MDC6164101__46__1 [MDC6164101.1]
   Rhea 18846, 18845; KEGG R01745; MetaNetX MNXR100682

73. N-acetylmannosamine 6-phosphate epimerase (AMANAPEr), EC 5.1.3.9
   N-Acetyl-D-mannosamine 6-phosphate ⇌ N-Acetyl-D-glucosamine 6-phosphate  (cytoplasm)
   Genes: G_MDC6160610__46__1 [MDC6160610.1]
   Rhea 25259, 25257; KEGG R02087; MetaNetX MNXR95804

74. N-acetylglucosamine-6-phosphate deacetylase (AGDC), EC 3.5.1.25
   N-Acetyl-D-glucosamine 6-phosphate + H2O → Acetate + D-Glucosamine 6-phosphate  (cytoplasm)
   Rhea 22936, 22938; KEGG R02059; MetaNetX MNXR95528

75. Glucosamine-6-phosphate deaminase (G6PDA), EC 3.5.99.6
   H2O + D-Glucosamine 6-phosphate → Ammonium + D-Fructose 6-phosphate  (cytoplasm)
   KEGG R00765; MetaNetX MNXR99905

76. Taurine dioxygenase (TAUDO), EC 1.14.11.17
   2-Oxoglutarate + O2 + Taurine → H+ + Sulfite + Aminoacetaldehyde + Succinate + CO2  (cytoplasm)
   Genes: G_MDC6162587__46__1 [MDC6162587.1]
   Rhea 15909, 15910; KEGG R05320; MetaNetX MNXR104730

77. N-Acetylneuraminate lyase (ACNML), EC 4.1.3.3
   N-Acetylneuraminate → N-Acetyl-D-mannosamine + Pyruvate  (cytoplasm)
   Genes: G_MDC6163671__46__1 [MDC6163671.1]
   Rhea 23297, 23298; KEGG R01811; MetaNetX MNXR95296

78. Malate decarboxylating oxidoreductase (decarboxylating) (MALDDH), EC 1.1.1.83
   Nicotinamide adenine dinucleotide + D-Malate → Pyruvate + Nicotinamide adenine dinucleotide - reduced + CO2  (cytoplasm)
   Genes: G_MDC6164756__46__1 [MDC6164756.1]
   Rhea 18366, 18365; KEGG R00215; MetaNetX MNXR101339

79. Ribose 1-phosphokinase (R1PK)
   Alpha-D-Ribose 1-phosphate + ATP → H+ + D-Ribose 1,5-bisphosphate + ADP  (cytoplasm)
   Rhea 29776, 29775; MetaNetX MNXR103408

80. 3-keto-L-gulonate kinase (3KGK), EC 2.7.1.53
   ATP + 3-Dehydro-L-gulonate → 3-keto-L-gulonate-6-phosphate + H+ + ADP  (cytoplasm)
   Genes: G_MDC6160483__46__1 [MDC6160483.1]
   Rhea 28222, 28223; KEGG R07127; MetaNetX MNXR94909

81. Allose kinase (ALLK), EC 2.7.1.55
   D-Allose + ATP → H+ + ADP + D-Allose 6-phosphate  (cytoplasm)
   Genes: G_MDC6164454__46__1 [MDC6164454.1]
   KEGG R03576; MetaNetX MNXR95765

82. Allose 6-phosphate isomerase (ALLPI), EC 5.3.1.6
   D-Allose 6-phosphate ⇌ Allulose 6-phosphate  (cytoplasm)
   Genes: G_MDC6163933__46__1 [MDC6163933.1]
   Rhea 28430, 28433; KEGG R09030; MetaNetX MNXR95766

83. Glycerol 2-phosphate phosphatase (periplasmic) (G2PPpp), EC 3.1.3.19
   H2O + Glycerol 2-phosphate → Glycerol + Phosphate  (periplasm)
   Genes: G_MDC6161275__46__1 [MDC6161275.1]
   Rhea 13106, 13108; KEGG R01043; MetaNetX MNXR99852

84. Aldehyde dehydrogenase (propanal, NADP) (ALDD3y)
   Nicotinamide adenine dinucleotide phosphate + H2O + Propanal → 2 H+ + Propionate (n-C3:0) + Nicotinamide adenine dinucleotide phosphate - reduced  (cytoplasm)
   Genes: G_MDC6164950__46__1 [MDC6164950.1] or G_MDC6160670__46__1 [MDC6160670.1] or G_MDC6160670__46__1 [MDC6160670.1] or G_MDC6160670__46__1 [MDC6160670.1] or G_MDC6161321__46__1 [MDC6161321.1] or G_MDC6162523__46__1 [MDC6162523.1] or G_MDC6163087__46__1 [MDC6163087.1] or G_MDC6163540__46__1 [MDC6163540.1] or G_MDC6162623__46__1 [MDC6162623.1]
   MetaNetX MNXR95754

85. 2-Oxobutanoate formate lyase (OBTFL), EC 2.3.1.54
   2-Oxobutanoate + Coenzyme A → Propanoyl-CoA + Formate  (cytoplasm)
   Rhea 28055, 28056; KEGG R06987; MetaNetX MNXR102135

86. Formyl-CoA Transferase (FORCT), EC 2.8.3.16
   Oxalate + Formyl-CoA(4-) ⇌ Oxalyl-CoA + Formate  (cytoplasm)
   Genes: G_MDC6160607__46__1 [MDC6160607.1]
   Rhea 16546, 16545; KEGG R07290; MetaNetX MNXR99616

87. Oxalyl-CoA decarboxylase (OXCDC), EC 4.1.1.8
   H+ + Oxalyl-CoA → Formyl-CoA(4-) + CO2  (cytoplasm)
   Genes: G_MDC6164486__46__1 [MDC6164486.1]
   Rhea 19335, 19336; KEGG R01908; MetaNetX MNXR102239

88. 6-phospho-beta-glucosidase (BGLA1)
   6-Phospho-beta-D-glucosyl-(1,4)-D-glucose + H2O → D-Glucose + D-Glucose 6-phosphate  (cytoplasm)
   MetaNetX MNXR96242

89. D-glucose O-acetyltransferase (GLCATr), EC 2.3.1.79
   Acetyl-CoA + D-Glucose ⇌ 6-Acetyl-D-glucose + Coenzyme A  (cytoplasm)
   Genes: G_MDC6161935__46__1 [MDC6161935.1]
   MetaNetX MNXR143129